AGORA2 Escherichia coli KTE120: Arginine and proline metabolism
Organism: Escherichia coli KTE120
46 reactions and 68 genes.

reaction | equation | compartment | EC | gene rule | PMID
1-Pyrroline-4-hydroxy-2-carboxylate aminohydrolase (decyclizing) | 1-Pyrroline-4-hydroxy-2-carboxylate + H2O + H+ <-> 2,5-Dioxopentanoate + Ammonium | cytosol | 3.5.4.22 | WII_RS14605 | -
5-deoxyadenosine nuclosidase | 5-Deoxyadenosine + H2O -> 5-deoxyribose + Adenine | cytosol | - | - | -
Trans-aconitate methyltransferase | trans-Aconitate + S-Adenosyl-L-methionine -> E-3-carboxy-2-pentenedioate 6-methyl ester + S-Adenosyl-L-homocysteine | cytosol | 2.1.1.144 | WP_001286597.1 or WII_RS06205 | -
S-Adenosyl-L-methionine:[myelin-basic-protein]-arginine N-omega methyltransferase | S-Adenosyl-L-methionine + [Myeline basic protein] L-arginine <-> S-Adenosyl-L-homocysteine + H+ + [Myeline basic protein] N(omega)-methyl-L-arginine | cytosol | - | WP_000096011.1 | -
acetylornithine transaminase | N(2)-acetyl-L-ornithine + 2-Oxoglutarate <-> 2-acetamido-5-oxopentanoate + L-glutamate | cytosol | 2.6.1.11 | 1169379.3.4449_7.peg | -
glutamate 5-kinase | ATP + L-glutamate -> ADP + L-Glutamate 5-phosphate | cytosol | 2.7.2.11 | 1169379.3.312.peg | -
Glutamate-5-semialdehyde dehydrogenase, reversible | L-Glutamate 5-phosphate + H+ + NADPH <-> L-Glutamate 5-semialdehyde + NADP+ + phosphate | cytosol | 1.2.1.41 | WII_RS06570 | -
ornithine transacetylase | N(2)-acetyl-L-ornithine + L-glutamate <-> N-acetyl-L-glutamate(2-) + Ornithine | cytosol | 2.3.1.35 | 1169379.3.4448.peg | -
acetylglutamate kinase | N-acetyl-L-glutamate(2-) + ATP -> N-acetyl-L-gamma-glutamyl phosphate(3-) + ADP | cytosol | 2.7.2.8 | (WII_RS17055 or WP_001295507.1) or (WII_RS17055 or WP_001295507.1) | -
L-Arginine:glycine amidinotransferase | 4-Aminobutanoate + L-arginine <-> 4-Guanidinobutanoate + Ornithine | cytosol | - | WII_RS10260 or WII_RS00905 or WII_RS12845 | -
4-Guanidinobutanoate amidinohydrolase | 4-Guanidinobutanoate + H2O <-> 4-Aminobutanoate + Urea | cytosol | - | WP_001301240.1 or WII_RS23975 | -
Adenosylmethionine Decarboxylase | S-Adenosyl-L-methionine + H+ -> S-Adenosylmethioninamine + CO2 | cytosol | 4.1.1.50 | WII_RS12305 | -
allophanate hydrolase | Allophanate + H2O + 3 H+ -> 2 CO2 + 2 Ammonium | cytosol | 3.5.1.54 | WP_000912724.1 or (WII_RS10835 and WII_RS10840) | -
amidase | 4-Guanidinobutanamide + H2O -> 4-Guanidinobutanoate + Ammonium | cytosol | 3.5.1.4 | WII_RS06690 | -
amidase | H2O + 2-Phenylacetamide -> Ammonium + phenylacetate | cytosol | 3.5.1.4 | WII_RS06690 | -
amidase | Acetamide + H2O -> Acetate + Ammonium | cytosol | 3.5.1.4 | WII_RS06690 | -
amidase | Acrylamide + H2O -> acrylate + Ammonium | cytosol | 3.5.1.4 | WII_RS06690 | -
arginine decarboxylase | L-arginine + H+ -> agmatinium(2+) + CO2 | cytosol | 4.1.1.19 | WII_RS16290 or WII_RS22335 or (WP_001295380.1 or WP_000978651.1) | -
agmatinase | agmatinium(2+) + H2O -> Putrescine + Urea | cytosol | 3.5.3.11 | WII_RS22345 or WP_000105566.1 | -
Spermidine:putrescine 4-aminobutyltransferase | Putrescine + Spermidine <-> trimethylenediaminium + Homospermidine | cytosol | - | WII_RS17155 or WP_001295694.1 | -
Putrescine:putrescine 4-aminobutyltransferase (ammonia-forming) | 2 Putrescine <-> Homospermidine + Ammonium | cytosol | - | WII_RS17155 or WP_001295694.1 | -
Putrescine Transaminase | 2-Oxoglutarate + Putrescine -> 4-Aminobutanal + L-glutamate | cytosol | 2.6.1.29 | WII_RS21540 or WP_001301395.1 | -
Arginine racemase | L-arginine <-> D-arginine | cytosol | - | WII_RS01400 or WII_RS17625 | -
Arginine succinyltransferase | L-arginine + Succinyl-CoA -> CoA + H+ + N2-Succinyl-L-arginine | cytosol | 2.3.1.109 | WP_000989421.1 or WII_RS05000 | -
Succinylarginine dihydrolase | 2 H2O + 2 H+ + N2-Succinyl-L-arginine -> CO2 + 2 Ammonium + N2-Succinyl-L-ornithine | cytosol | 2.6.1.69 | WP_000994973.1 or WII_RS05010 | -
Succinylornithine transaminase | 2-Oxoglutarate + N2-Succinyl-L-ornithine -> L-glutamate + N2-Succinyl-L-glutamate 5-semialdehyde | cytosol | 2.6.1.81 | WII_RS04995 | -
Succinylglutamic semialdehyde dehydrogenase | H2O + NAD+ + N2-Succinyl-L-glutamate 5-semialdehyde -> 2 H+ + NADH + N2-Succinyl-L-glutamate | cytosol | 1.2.1.71 | WII_RS05005 | -
Succinylglutamate desuccinylase | H2O + N2-Succinyl-L-glutamate -> L-glutamate + Succinate | cytosol | 3.5.1.96 | (WP_000368506.1 or WII_RS05015) or (WII_RS05015 or WP_000368506.1) | -
Carbamate kinase | ATP + CO2 + Ammonium -> ADP + Carbamoyl phosphate + 2 H+ | cytosol | - | WII_RS13105 or WII_RS03220 or WP_000855378.1 | -
N-acetylornithine carbamoyltransferase | N(2)-acetyl-L-ornithine + Carbamoyl phosphate -> N-Acetyl-L-citrulline + phosphate | cytosol | 2.1.3.9 | WP_000087280.1 or WII_RS22395 or WII_RS00900 or WP_000098632.1 | -
Creatinine iminohydrolase | creatinine + H2O + H+ <-> N-Methylhydantoin + Ammonium | cytosol | - | WP_001673529.1 or (WII_RS08115 or WP_001176295.1) | -
L-Erythro-4-Hydroxyglutamate:2-Oxoglutarate Aminotransferase | 2-Oxoglutarate + erythro-4-hydroxy-L-glutamate(1-) -> 4-hydroxy-2-oxoglutarate(2-) + L-glutamate | cytosol | 2.6.1.1 | WP_000462687.1 or WII_RS09740 | -
2-dehydro-3-deoxy-phosphogluconate aldolase | 4-hydroxy-2-oxoglutarate(2-) <-> glyoxylate + Pyruvate | cytosol | 4.1.2.14 | (WII_RS04490 and (WII_RS22385 or WII_RS04490)) or (WII_RS22385 or WII_RS04490) | -
gamma-glutamyl-gamma aminobutyric acid dehydrogenase | gamma-glutamyl-gamma-butyraldehyde + H2O + NADP+ <-> gamma-glutamyl-gamma aminobutyric acid + 2 H+ + NADPH | cytosol | 1.2.1.- | WII_RS08005 or (WII_RS19715 or WP_000799956.1) | -
Gamma-glutamyl-gamma aminobutyric acid dehydrogenase, NAD | gamma-glutamyl-gamma-butyraldehyde + H2O + NAD+ <-> gamma-glutamyl-gamma aminobutyric acid + 2 H+ + NADH | cytosol | 1.2.1.- | WII_RS08005 or (WII_RS19715 or WP_000799956.1) | -
methylthioadenosine nucleosidase | 5-Methylthioadenosine + H2O -> 5-Methylthio-D-ribose + Adenine | cytosol | 3.2.2.16 | WII_RS11085 and WII_RS11085 | -
5-methylthioribose kinase | 5-Methylthio-D-ribose + ATP -> 5-Methylthio-5-deoxy-D-ribose 1-phosphate + ADP + H+ | cytosol | 2.7.1.100 | WII_RS15325 or WP_000132327.1 | -
5-Methylthioribose-1-Phosphate Isomerase | 5-Methylthio-5-deoxy-D-ribose 1-phosphate <-> 5-Methylthio-5-deoxy-D-ribulose 1-phosphate | cytosol | 5.3.1.23 | WII_RS15320 or WP_001022014.1 | -
L-ProlineNADP+ 5-oxidoreductase | NADP+ + L-proline <-> 1-Pyrroline-5-carboxylate + 2 H+ + NADPH | cytosol | 1.5.1.2 | WII_RS14735 or WP_001295331.1 | -
L-ProlineNAD+ 5-Oxidoreductase | NAD+ + L-proline -> 1-Pyrroline-5-carboxylate + 2 H+ + NADH | cytosol | 1.5.1.2, 1.5.99.8 | WP_001295331.1 or WII_RS14735 | -
Proline Dehydrogenase | FAD + L-proline -> 1-Pyrroline-5-carboxylate + FADH2 + H+ | cytosol | 1.5.-.-, 1.5.99.8 | WII_RS09315 | -
Proline dehydrogenase (trans-4-Hydroxy-L-proline) | trans-4-hydroxy-L-proline + FAD <-> L-1-Pyrroline-3-hydroxy-5-carboxylate + FADH2 + H+ | cytosol | 1.5.99.8 | WII_RS09315 | -
Glutathionylspermidine amidase | Glutathionylspermidine + H2O -> Reduced glutathione + Spermidine | cytosol | 3.5.1.78 | WII_RS21945 | -
Glutathionylspermidine synthetase | ATP + Reduced glutathione + Spermidine -> ADP + Glutathionylspermidine + H+ + phosphate | cytosol | 6.3.1.8 | WII_RS21945 | -
Spermidine acetyltransferase | Acetyl-CoA + Spermidine -> N(1)-acetylspermidinium(2+) + CoA + H+ | cytosol | 2.3.1.57 | WII_RS05785 or WP_001138581.1 | -
Spermidine acetyltransferase (N8) | Acetyl-CoA + Spermidine -> CoA + H+ + N(8)-acetylspermidinium(2+) | cytosol | 2.3.1.57, 2.6.1.29 | WP_001138581.1 or WII_RS05785 | -